Glycerophospholipid metabolism in Bifidobacterium longum subsp. infantis
Subsystem of Bifidobacterium longum infantis ATCC 15697 (cgj-tang/MAMBO_MCMC_run), a genome-scale metabolic model of Bifidobacterium longum subsp. infantis. It holds 88 reactions and 9 genes.
The model file names no subsystems; reactions are grouped by the subsystem or pathway that their identifiers have in BiGG, VMH, KEGG or MetaCyc, so a group may be only a fragment of its pathway.

1. myristoyl-1-acylglycerol-3-phosphate O-acyltransferase (ACOAAGPAT140), EC 2.3.1.51
   1-tetradecanoyl-sn-glycerol 3-phosphate + Tetradecanoyl-CoA (n-C14:0CoA) -> CoA + 1,2-ditetradecanoyl-sn-glycerol 3-phosphate  (cytosol)
   Genes: 0000000.0.peg.317 [g26] or 0000000.0.peg.960 [g27]

2. CDP-diacylglycerol synthetase (n-C14:0) (DASYN140), EC 2.7.7.41
   CTP + H+ + 1,2-ditetradecanoyl-sn-glycerol 3-phosphate -> CDP-1,2-ditetradecanoylglycerol + Diphosphate  (cytosol)
   Genes: 0000000.0.peg.1055 [g139]

3. Phosphatidylglycerol synthase (n-C14:0) (PGSA140), EC 2.7.8.5
   CDP-1,2-ditetradecanoylglycerol + Glycerol 3-phosphate -> CMP + H+ + Phosphatidylglycerophosphate (ditetradecanoyl, n-C14:0)  (cytosol)
   Genes: 0000000.0.peg.1376 [g348] or 0000000.0.peg.949 [g349]

4. palmitoyl-1-acylglycerol-3-phosphate O-acyltransferase (ACOAAGPAT160), EC 2.3.1.51
   1-hexadecanoyl-sn-glycerol 3-phosphate + Palmitoyl-CoA (n-C16:0CoA) -> CoA + 1,2-dihexadecanoyl-sn-glycerol 3-phosphate  (cytosol)
   Genes: 0000000.0.peg.317 [g26] or 0000000.0.peg.960 [g27]

5. CDP-diacylglycerol synthetase (n-C16:0) (DASYN160), EC 2.7.7.41
   CTP + H+ + 1,2-dihexadecanoyl-sn-glycerol 3-phosphate -> CDP-1,2-dihexadecanoylglycerol + Diphosphate  (cytosol)
   Genes: 0000000.0.peg.1055 [g139]

6. Phosphatidylglycerol synthase (n-C16:0) (PGSA160), EC 2.7.8.5
   CDP-1,2-dihexadecanoylglycerol + Glycerol 3-phosphate -> CMP + H+ + Phosphatidylglycerophosphate (dihexadecanoyl, n-C16:0)  (cytosol)
   Genes: 0000000.0.peg.1376 [g348] or 0000000.0.peg.949 [g349]

7. stearoyl-1-acylglycerol-3-phosphate O-acyltransferase (ACOAAGPAT180), EC 2.3.1.51
   1-octadecanoyl-sn-glycerol 3-phosphate + Stearoyl-CoA (n-C18:0CoA) -> CoA + 1,2-dioctadecanoyl-sn-glycerol 3-phosphate  (cytosol)
   Genes: 0000000.0.peg.317 [g26] or 0000000.0.peg.960 [g27]

8. CDP-diacylglycerol synthetase (n-C18:0) (DASYN180), EC 2.7.7.41
   CTP + H+ + 1,2-dioctadecanoyl-sn-glycerol 3-phosphate -> CDP-1,2-dioctadecanoylglycerol + Diphosphate  (cytosol)
   Genes: 0000000.0.peg.1055 [g139]

9. Phosphatidylglycerol synthase (n-C18:0) (PGSA180), EC 2.7.8.5
   CDP-1,2-dioctadecanoylglycerol + Glycerol 3-phosphate -> CMP + H+ + Phosphatidylglycerophosphate (dioctadecanoyl, n-C18:0)  (cytosol)
   Genes: 0000000.0.peg.1376 [g348] or 0000000.0.peg.949 [g349]

10. anteisopentadecanoyl-1-acylglycerol-3-phosphate O-acyltransferase (ACOAAGPATAI15), EC 2.3.1.51
   1-anteisopentadecanoyl-sn-glycerol 3-phosphate (12-methyl-tetradecanoyl, anteiso-C15) + fa4coa,Anteiso-C15:0 CoA Anteisopentadecanoyl-CoA -> CoA + H+ + 1,2-dianteisopentadecanoyl-sn-glycerol 3-phosphate (12-methyl-tetradecanoyl, anteiso-C15)  (cytosol)
   Genes: 0000000.0.peg.317 [g26] or 0000000.0.peg.960 [g27]

11. anteisopentadecanoyl-phosphatidate cytidylyltransferase (DASYNAI15), EC 2.7.7.41
   CTP + H+ + 1,2-dianteisopentadecanoyl-sn-glycerol 3-phosphate (12-methyl-tetradecanoyl, anteiso-C15) -> CDP-1,2-dianteisopentadecanoylglycerol (12-methyl-tetradecanoyl, anteiso-C15) + Diphosphate  (cytosol)
   Genes: 0000000.0.peg.1055 [g139]

12. anteisopentadecanoyl-CDPdiacylglycerolsn-glycerol-3-phosphate 3-phosphatidyltransferase (PGSAAI15), EC 2.7.8.5
   CDP-1,2-dianteisopentadecanoylglycerol (12-methyl-tetradecanoyl, anteiso-C15) + Glycerol 3-phosphate -> CMP + H+ + Phosphatidylglycerophosphate (12-methyl-tetradecanoyl, anteiso-C15)  (cytosol)
   Genes: 0000000.0.peg.1376 [g348] or 0000000.0.peg.949 [g349]

13. anteisoheptadecanoyl-1-acylglycerol-3-phosphate O-acyltransferase (ACOAAGPATAI17), EC 2.3.1.51
   1-anteisoheptadecanoyl-sn-glycerol 3-phosphate (14-methyl-hexadecanoyl, anteiso-C17) + fa12coa,Anteiso-C17:0 CoA Anteisoheptadecanoyl-CoA -> CoA + 1,2-dianteisoheptadecanoyl-sn-glycerol 3-phosphate (14-methyl-hexadecanoyl, anteiso-C17)  (cytosol)
   Genes: 0000000.0.peg.317 [g26] or 0000000.0.peg.960 [g27]

14. anteisoheptadecanoyl-phosphatidate cytidylyltransferase (DASYNAI17), EC 2.7.7.41
   CTP + H+ + 1,2-dianteisoheptadecanoyl-sn-glycerol 3-phosphate (14-methyl-hexadecanoyl, anteiso-C17) -> CDP-1,2-dianteisoheptadecanoylglycerol (14-methyl-hexadecanoyl, anteiso-C17) + Diphosphate  (cytosol)
   Genes: 0000000.0.peg.1055 [g139]

15. anteisoheptadecanoyl-CDPdiacylglycerolsn-glycerol-3-phosphate 3-phosphatidyltransferase (PGSAAI17), EC 2.7.8.5
   CDP-1,2-dianteisoheptadecanoylglycerol (14-methyl-hexadecanoyl, anteiso-C17) + Glycerol 3-phosphate -> CMP + H+ + Phosphatidylglycerophosphate (14-methyl-hexadecanoyl, anteiso-C17)  (cytosol)
   Genes: 0000000.0.peg.1376 [g348] or 0000000.0.peg.949 [g349]

16. isotetradecanoyl-1-acylglycerol-3-phosphate O-acyltransferase (ACOAAGPATI14), EC 2.3.1.51
   1-isotetradecanoyl-sn-glycerol 3-phosphate (12-methyl-tridecanoyl, iso-C14) + fa1coa,Iso-C14:0 CoA Isotetradecanoyl-CoA -> CoA + H+ + 1,2-diisotetradecanoyl-sn-glycerol 3-phosphate (12-methyl-tridecanoyl, iso-C14)  (cytosol)
   Genes: 0000000.0.peg.317 [g26] or 0000000.0.peg.960 [g27]

17. isotetradecanoyl-phosphatidate cytidylyltransferase (DASYNI14), EC 2.7.7.41
   CTP + H+ + 1,2-diisotetradecanoyl-sn-glycerol 3-phosphate (12-methyl-tridecanoyl, iso-C14) -> CDP-1,2-diisotetradecanoylglycerol (12-methyl-tridecanoyl, iso-C14) + Diphosphate  (cytosol)
   Genes: 0000000.0.peg.1055 [g139]

18. isotetradecanoyl-CDPdiacylglycerolsn-glycerol-3-phosphate 3-phosphatidyltransferase (PGSAI14), EC 2.7.8.5
   CDP-1,2-diisotetradecanoylglycerol (12-methyl-tridecanoyl, iso-C14) + Glycerol 3-phosphate -> CMP + H+ + Phosphatidylglycerophosphate (12-methyltridecanoyl, iso-C14)  (cytosol)
   Genes: 0000000.0.peg.1376 [g348] or 0000000.0.peg.949 [g349]

19. isopentadecanoyl-1-acylglycerol-3-phosphate O-acyltransferase (ACOAAGPATI15), EC 2.3.1.51
   1-isopentadecanoyl-sn-glycerol 3-phosphate (13-methyl-tetradecanoyl, iso-C15) + fa3coa,Iso-C15:0 CoA Isopentadecanoyl-CoA -> CoA + H+ + 1,2-diisopentadecanoyl-sn-glycerol 3-phosphate (13-methyl-tetradecanoyl, iso-C15)  (cytosol)
   Genes: 0000000.0.peg.317 [g26] or 0000000.0.peg.960 [g27]

20. isopentadecanoyl-phosphatidate cytidylyltransferase (DASYNI15), EC 2.7.7.41
   CTP + H+ + 1,2-diisopentadecanoyl-sn-glycerol 3-phosphate (13-methyl-tetradecanoyl, iso-C15) -> CDP-1,2-diisopentadecanoylglycerol (13-methyl-tetradecanoyl, iso-C15) + Diphosphate  (cytosol)
   Genes: 0000000.0.peg.1055 [g139]

21. isopentadecanoyl-CDPdiacylglycerolsn-glycerol-3-phosphate 3-phosphatidyltransferase (PGSAI15), EC 2.7.8.5
   CDP-1,2-diisopentadecanoylglycerol (13-methyl-tetradecanoyl, iso-C15) + Glycerol 3-phosphate -> CMP + H+ + Phosphatidylglycerophosphate (13-methyltetradecanoyl, iso-C15)  (cytosol)
   Genes: 0000000.0.peg.1376 [g348] or 0000000.0.peg.949 [g349]

22. isohexadecanoyl-1-acylglycerol-3-phosphate O-acyltransferase (ACOAAGPATI16), EC 2.3.1.51
   1-isohexadecanoyl-sn-glycerol 3-phosphate (14-methyl-pentadecanoyl, iso-C16) + fa6coa,Iso-C16:0 CoA Isohexadecanoyl-CoA -> CoA + H+ + 1,2-diisohexadecanoyl-sn-glycerol 3-phosphate (14-methyl-pentadecanoyl, iso-C16)  (cytosol)
   Genes: 0000000.0.peg.317 [g26] or 0000000.0.peg.960 [g27]

23. isohexadecanoyl-phosphatidate cytidylyltransferase (DASYNI16), EC 2.7.7.41
   CTP + H+ + 1,2-diisohexadecanoyl-sn-glycerol 3-phosphate (14-methyl-pentadecanoyl, iso-C16) -> CDP-1,2-diisohexadecanoylglycerol (14-methyl-pentadecanoyl, iso-C16) + Diphosphate  (cytosol)
   Genes: 0000000.0.peg.1055 [g139]

24. isohexadecanoyl-CDPdiacylglycerolsn-glycerol-3-phosphate 3-phosphatidyltransferase (PGSAI16), EC 2.7.8.5
   CDP-1,2-diisohexadecanoylglycerol (14-methyl-pentadecanoyl, iso-C16) + Glycerol 3-phosphate -> CMP + H+ + Phosphatidylglycerophosphate (14-methylpentadecanoyl, iso-C16)  (cytosol)
   Genes: 0000000.0.peg.1376 [g348] or 0000000.0.peg.949 [g349]

25. isoheptadecanoyl-1-acylglycerol-3-phosphate O-acyltransferase (ACOAAGPATI17), EC 2.3.1.51
   1-isoheptadecanoyl-sn-glycerol 3-phosphate (15-methyl-hexadecanoyl, iso-C17) + fa11coa, Iso-C17:0 CoA Isoheptadecanoyl-CoA -> CoA + 1,2-diisoheptadecanoyl-sn-glycerol 3-phosphate (15-methyl-hexadecanoyl, iso-C17)  (cytosol)
   Genes: 0000000.0.peg.317 [g26] or 0000000.0.peg.960 [g27]

26. isoheptadecanoyl-phosphatidate cytidylyltransferase (DASYNI17), EC 2.7.7.41
   CTP + H+ + 1,2-diisoheptadecanoyl-sn-glycerol 3-phosphate (15-methyl-hexadecanoyl, iso-C17) -> CDP-1,2-diisoheptadecanoylglycerol (15-methyl-hexadecanoyl, iso-C17) + Diphosphate  (cytosol)
   Genes: 0000000.0.peg.1055 [g139]

27. isoheptadecanoyl-CDPdiacylglycerolsn-glycerol-3-phosphate 3-phosphatidyltransferase (PGSAI17), EC 2.7.8.5
   CDP-1,2-diisoheptadecanoylglycerol (15-methyl-hexadecanoyl, iso-C17) + Glycerol 3-phosphate -> CMP + H+ + Phosphatidylglycerophosphate (15-methyl-hexadecanoyl, iso-C17)  (cytosol)
   Genes: 0000000.0.peg.1376 [g348] or 0000000.0.peg.949 [g349]

28. 1-tetradecanoyl-sn-glycerol 3-phosphate O-acyltransferase (n-C12:0) (AGPAT120), EC 2.3.1.51
   1-acyl-sn-glycerol 3-phosphate(2-) + Dodecanoyl-ACP (n-C12:0ACP) -> acyl carrier protein + 1,2-didodecanoyl-sn-glycerol 3-phosphate  (cytosol)
   Genes: 0000000.0.peg.317 [g26] or 0000000.0.peg.960 [g27]

29. CDP-diacylglycerol synthetase (n-C12:0) (DASYN120), EC 2.7.7.41
   CTP + H+ + 1,2-didodecanoyl-sn-glycerol 3-phosphate -> CDP-1,2-didodecanoylglycerol + Diphosphate  (cytosol)
   Genes: 0000000.0.peg.1055 [g139]

30. Phosphatidylglycerol synthase (n-C12:0) (PGSA120), EC 2.7.8.5
   CDP-1,2-didodecanoylglycerol + Glycerol 3-phosphate -> CMP + H+ + Phosphatidylglycerophosphate (didodecanoyl, n-C12:0)  (cytosol)
   Genes: 0000000.0.peg.1376 [g348] or 0000000.0.peg.949 [g349]

31. 1-tetradecanoyl-sn-glycerol 3-phosphate O-acyltransferase (n-C14:0) (AGPAT140), EC 2.3.1.51
   1-tetradecanoyl-sn-glycerol 3-phosphate + Myristoyl-ACP (n-C14:0ACP) -> acyl carrier protein + 1,2-ditetradecanoyl-sn-glycerol 3-phosphate  (cytosol)
   Genes: 0000000.0.peg.317 [g26] or 0000000.0.peg.960 [g27]

32. 1-tetradec-7-enoyl-sn-glycerol 3-phosphate O-acyltransferase (n-C14:1) (AGPAT141), EC 2.3.1.51
   1-tetradec-7-enoyl-sn-glycerol 3-phosphate + cis-tetradec-7-enoyl-[acyl-carrier protein] (n-C14:1) -> acyl carrier protein + 1,2-ditetradec-7-enoyl-sn-glycerol 3-phosphate  (cytosol)
   Genes: 0000000.0.peg.317 [g26] or 0000000.0.peg.960 [g27]

33. CDP-diacylglycerol synthetase (n-C14:1) (DASYN141), EC 2.7.7.41
   CTP + H+ + 1,2-ditetradec-7-enoyl-sn-glycerol 3-phosphate -> CDP-1,2-ditetradec-7-enoylglycerol + Diphosphate  (cytosol)
   Genes: 0000000.0.peg.1055 [g139]

34. Phosphatidylglycerol synthase (n-C14:1) (PGSA141), EC 2.7.8.5
   CDP-1,2-ditetradec-7-enoylglycerol + Glycerol 3-phosphate -> CMP + H+ + Phosphatidylglycerophosphate (ditetradec-7-enoyl, n-C14:1)  (cytosol)
   Genes: 0000000.0.peg.1376 [g348] or 0000000.0.peg.949 [g349]

35. 1-hexadecanoyl-sn-glycerol 3-phosphate O-acyltransferase (n-C16:0) (AGPAT160), EC 2.3.1.51
   1-hexadecanoyl-sn-glycerol 3-phosphate + Palmitoyl-ACP (n-C16:0ACP) -> acyl carrier protein + 1,2-dihexadecanoyl-sn-glycerol 3-phosphate  (cytosol)
   Genes: 0000000.0.peg.317 [g26] or 0000000.0.peg.960 [g27]

36. 1-hexadec-7-enoyl-sn-glycerol 3-phosphate O-acyltransferase (n-C16:1) (AGPAT161), EC 2.3.1.51
   1-hexadec-9-enoyl-sn-glycerol 3-phosphate + cis-hexadec-9-enoyl-[acyl-carrier protein] (n-C16:1) -> acyl carrier protein + 1,2-dihexadec-9-enoyl-sn-glycerol 3-phosphate  (cytosol)
   Genes: 0000000.0.peg.317 [g26] or 0000000.0.peg.960 [g27]

37. CDP-diacylglycerol synthetase (n-C16:1) (DASYN161), EC 2.7.7.41
   CTP + H+ + 1,2-dihexadec-9-enoyl-sn-glycerol 3-phosphate -> CDP-1,2-dihexadec-9-enoylglycerol + Diphosphate  (cytosol)
   Genes: 0000000.0.peg.1055 [g139]

38. Phosphatidylglycerol synthase (n-C16:1) (PGSA161), EC 2.7.8.5
   CDP-1,2-dihexadec-9-enoylglycerol + Glycerol 3-phosphate -> CMP + H+ + Phosphatidylglycerophosphate (dihexadec-9-enoyl, n-C16:1)  (cytosol)
   Genes: 0000000.0.peg.1376 [g348] or 0000000.0.peg.949 [g349]

39. 1-octadecanoyl-sn-glycerol 3-phosphate O-acyltransferase (n-C18:0) (AGPAT180), EC 2.3.1.51
   1-octadecanoyl-sn-glycerol 3-phosphate + Octadecanoyl-ACP (n-C18:0ACP) -> acyl carrier protein + 1,2-dioctadecanoyl-sn-glycerol 3-phosphate  (cytosol)
   Genes: 0000000.0.peg.317 [g26] or 0000000.0.peg.960 [g27]

40. 1-octadec-7-enoyl-sn-glycerol 3-phosphate O-acyltransferase (n-C18:1) (AGPAT181), EC 2.3.1.51
   1-octadec-11-enoyl-sn-glycerol 3-phosphate + cis-octadec-11-enoyl-[acyl-carrier protein] (n-C18:1) -> acyl carrier protein + 1,2-dioctadec-11-enoyl-sn-glycerol 3-phosphate  (cytosol)
   Genes: 0000000.0.peg.317 [g26] or 0000000.0.peg.960 [g27]

41. CDP-diacylglycerol synthetase (n-C18:1) (DASYN181), EC 2.7.7.41
   CTP + H+ + 1,2-dioctadec-11-enoyl-sn-glycerol 3-phosphate -> CDP-1,2-dioctadec-11-enoylglycerol + Diphosphate  (cytosol)
   Genes: 0000000.0.peg.1055 [g139]

42. Phosphatidylglycerol synthase (n-C18:1) (PGSA181), EC 2.7.8.5
   CDP-1,2-dioctadec-11-enoylglycerol + Glycerol 3-phosphate -> CMP + H+ + Phosphatidylglycerophosphate (dioctadec-11-enoyl, n-C18:1)  (cytosol)
   Genes: 0000000.0.peg.1376 [g348] or 0000000.0.peg.949 [g349]

43. Glycerophosphodiester phosphodiesterase (Glycerophosphocholine) (GPDDA1), EC 3.1.4.46
   sn-Glycero-3-phosphocholine + H2O -> Choline + Glycerol 3-phosphate + H+  (cytosol)
   Genes: 0000000.0.peg.2383 [g243] and 0000000.0.peg.2387 [g244]

44. glycerol-3-phosphate dehydrogenase (NAD) (G3PD1), EC 1.1.1.94
   Glycerol 3-phosphate + NAD+ <-> Dihydroxyacetone phosphate + H+ + NADH  (cytosol)
   Genes: 0000000.0.peg.318 [g201]

45. Lysophospholipase L1 (2-acylglycerophosphotidate, n-C12:0) (LPLIPAL1A120), EC 3.1.1.5
   1-acyl-sn-glycerol 3-phosphate(2-) + H2O -> laurate + Glycerol 3-phosphate + H+  (cytosol)
   Genes: 0000000.0.peg.83 [g292]

46. Lysophospholipase L1 (2-acylglycerophosphotidate, n-C14:0) (LPLIPAL1A140), EC 3.1.1.5
   1-tetradecanoyl-sn-glycerol 3-phosphate + H2O -> Glycerol 3-phosphate + H+ + tetradecanoate (n-C14:0)  (cytosol)
   Genes: 0000000.0.peg.83 [g292]

47. Lysophospholipase L1 (2-acylglycerophosphotidate, n-C14:1) (LPLIPAL1A141), EC 3.1.1.5
   1-tetradec-7-enoyl-sn-glycerol 3-phosphate + H2O -> Glycerol 3-phosphate + H+ + tetradecenoate (n-C14:1)  (cytosol)
   Genes: 0000000.0.peg.83 [g292]

48. Lysophospholipase L1 (2-acylglycerophosphotidate, n-C16:0) (LPLIPAL1A160), EC 3.1.1.5
   1-hexadecanoyl-sn-glycerol 3-phosphate + H2O -> Glycerol 3-phosphate + H+ + Hexadecanoate (n-C16:0)  (cytosol)
   Genes: 0000000.0.peg.83 [g292]

49. Lysophospholipase L1 (2-acylglycerophosphotidate, n-C16:1) (LPLIPAL1A161), EC 3.1.1.5
   1-hexadec-9-enoyl-sn-glycerol 3-phosphate + H2O -> Glycerol 3-phosphate + H+ + Hexadecenoate (n-C16:1)  (cytosol)
   Genes: 0000000.0.peg.83 [g292]

50. Lysophospholipase L1 (2-acylglycerophosphotidate, n-C18:0) (LPLIPAL1A180), EC 3.1.1.5
   1-octadecanoyl-sn-glycerol 3-phosphate + H2O -> Glycerol 3-phosphate + H+ + octadecanoate (n-C18:0)  (cytosol)
   Genes: 0000000.0.peg.83 [g292]

51. Lysophospholipase L1 (2-acylglycerophosphotidate, n-C18:1) (LPLIPAL1A181), EC 3.1.1.5
   1-octadec-11-enoyl-sn-glycerol 3-phosphate + H2O -> Glycerol 3-phosphate + H+ + octadecenoate (n-C18:1)  (cytosol)
   Genes: 0000000.0.peg.83 [g292]

52. Lysophospholipase L1 (2-acylglycerophosphoethanolamine, n-C12:0) (LPLIPAL1E120), EC 3.1.1.5
   1-Acyl-sn-glycero-3-phosphoethanolamine (n-C12:0) + H2O -> laurate + sn-Glycero-3-phosphoethanolamine + H+  (cytosol)
   Genes: 0000000.0.peg.83 [g292]

53. Glycerophosphodiester phosphodiesterase (Glycerophosphoethanolamine) (GPDDA2), EC 3.1.4.46
   sn-Glycero-3-phosphoethanolamine + H2O -> etha + Glycerol 3-phosphate + H+  (cytosol)
   Genes: 0000000.0.peg.2383 [g243] and 0000000.0.peg.2387 [g244]

54. Lysophospholipase L1 (2-acylglycerophosphoethanolamine, n-C14:0) (LPLIPAL1E140), EC 3.1.1.5
   1-Acyl-sn-glycero-3-phosphoethanolamine (n-C14:0) + H2O -> sn-Glycero-3-phosphoethanolamine + H+ + tetradecanoate (n-C14:0)  (cytosol)
   Genes: 0000000.0.peg.83 [g292]

55. Lysophospholipase L1 (2-acylglycerophosphoethanolamine, n-C14:1) (LPLIPAL1E141), EC 3.1.1.5
   1-Acyl-sn-glycero-3-phosphoethanolamine (n-C14:1) + H2O -> sn-Glycero-3-phosphoethanolamine + H+ + tetradecenoate (n-C14:1)  (cytosol)
   Genes: 0000000.0.peg.83 [g292]

56. Lysophospholipase L1 (2-acylglycerophosphoethanolamine, n-C16:0) (LPLIPAL1E160), EC 3.1.1.5
   1-Acyl-sn-glycero-3-phosphoethanolamine (n-C16:0) + H2O -> sn-Glycero-3-phosphoethanolamine + H+ + Hexadecanoate (n-C16:0)  (cytosol)
   Genes: 0000000.0.peg.83 [g292]

57. Lysophospholipase L1 (2-acylglycerophosphoethanolamine, n-C16:1) (LPLIPAL1E161), EC 3.1.1.5
   1-Acyl-sn-glycero-3-phosphoethanolamine (n-C16:1) + H2O -> sn-Glycero-3-phosphoethanolamine + H+ + Hexadecenoate (n-C16:1)  (cytosol)
   Genes: 0000000.0.peg.83 [g292]

58. Lysophospholipase L1 (2-acylglycerophosphoethanolamine, n-C18:0) (LPLIPAL1E180), EC 3.1.1.5
   1-Acyl-sn-glycero-3-phosphoethanolamine (n-C18:0) + H2O -> sn-Glycero-3-phosphoethanolamine + H+ + octadecanoate (n-C18:0)  (cytosol)
   Genes: 0000000.0.peg.83 [g292]

59. Lysophospholipase L1 (2-acylglycerophosphoethanolamine, n-C18:1) (LPLIPAL1E181), EC 3.1.1.5
   1-Acyl-sn-glycero-3-phosphoethanolamine (n-C18:1) + H2O -> sn-Glycero-3-phosphoethanolamine + H+ + octadecenoate (n-C18:1)  (cytosol)
   Genes: 0000000.0.peg.83 [g292]

60. Lysophospholipase L1 (2-acylglycerophosphoglycerol, n-C12:0) (LPLIPAL1G120), EC 3.1.1.5
   1-Acyl-sn-glycero-3-phosphoglycerol (n-C12:0) + H2O -> laurate + Glycerophosphoglycerol + H+  (cytosol)
   Genes: 0000000.0.peg.83 [g292]

61. Glycerophosphodiester phosphodiesterase (Glycerophosphoglycerol) (GPDDA4), EC 3.1.4.46
   Glycerophosphoglycerol + H2O -> Glycerol 3-phosphate + Glycerol + H+  (cytosol)
   Genes: 0000000.0.peg.2383 [g243] and 0000000.0.peg.2387 [g244]

62. Lysophospholipase L1 (2-acylglycerophosphoglycerol, n-C14:0) (LPLIPAL1G140), EC 3.1.1.5
   1-Acyl-sn-glycero-3-phosphoglycerol (n-C14:0) + H2O -> Glycerophosphoglycerol + H+ + tetradecanoate (n-C14:0)  (cytosol)
   Genes: 0000000.0.peg.83 [g292]

63. Lysophospholipase L1 (2-acylglycerophosphoglycerol, n-C14:1) (LPLIPAL1G141), EC 3.1.1.5
   1-Acyl-sn-glycero-3-phosphoglycerol (n-C14:1) + H2O -> Glycerophosphoglycerol + H+ + tetradecenoate (n-C14:1)  (cytosol)
   Genes: 0000000.0.peg.83 [g292]

64. Lysophospholipase L1 (2-acylglycerophosphoglycerol, n-C16:0) (LPLIPAL1G160), EC 3.1.1.5
   1-Acyl-sn-glycero-3-phosphoglycerol (n-C16:0) + H2O -> Glycerophosphoglycerol + H+ + Hexadecanoate (n-C16:0)  (cytosol)
   Genes: 0000000.0.peg.83 [g292]

65. Lysophospholipase L1 (2-acylglycerophosphoglycerol, n-C16:1) (LPLIPAL1G161), EC 3.1.1.5
   1-Acyl-sn-glycero-3-phosphoglycerol (n-C16:1) + H2O -> Glycerophosphoglycerol + H+ + Hexadecenoate (n-C16:1)  (cytosol)
   Genes: 0000000.0.peg.83 [g292]

66. Lysophospholipase L1 (2-acylglycerophosphoglycerol, n-C18:0) (LPLIPAL1G180), EC 3.1.1.5
   1-Acyl-sn-glycero-3-phosphoglycerol (n-C18:0) + H2O -> Glycerophosphoglycerol + H+ + octadecanoate (n-C18:0)  (cytosol)
   Genes: 0000000.0.peg.83 [g292]

67. Lysophospholipase L1 (2-acylglycerophosphoglycerol, n-C18:1) (LPLIPAL1G181), EC 3.1.1.5
   1-Acyl-sn-glycero-3-phosphoglycerol (n-C18:1) + H2O -> Glycerophosphoglycerol + H+ + octadecenoate (n-C18:1)  (cytosol)
   Genes: 0000000.0.peg.83 [g292]

68. Lysophospholipase L2 (2-acylglycerophosphotidate, n-C12:0) (LPLIPAL2A120), EC 3.1.1.5
   2-dodecanoyl-sn-glycerol 3-phosphate + H2O -> laurate + Glycerol 3-phosphate + 2 H+  (cytosol)
   Genes: 0000000.0.peg.83 [g292]

69. Lysophospholipase L2 (2-acylglycerophosphotidate, n-C14:0) (LPLIPAL2A140), EC 3.1.1.5
   2-tetradecanoyl-sn-glycerol 3-phosphate + H2O -> Glycerol 3-phosphate + 2 H+ + tetradecanoate (n-C14:0)  (cytosol)
   Genes: 0000000.0.peg.83 [g292]

70. Lysophospholipase L2 (2-acylglycerophosphotidate, n-C14:1) (LPLIPAL2A141), EC 3.1.1.5
   2-tetradec-7-enoyl-sn-glycerol 3-phosphate + H2O -> Glycerol 3-phosphate + 2 H+ + tetradecenoate (n-C14:1)  (cytosol)
   Genes: 0000000.0.peg.83 [g292]

71. Lysophospholipase L2 (2-acylglycerophosphotidate, n-C16:0) (LPLIPAL2A160), EC 3.1.1.5
   2-hexadecanoyl-sn-glycerol 3-phosphate + H2O -> Glycerol 3-phosphate + 2 H+ + Hexadecanoate (n-C16:0)  (cytosol)
   Genes: 0000000.0.peg.83 [g292]

72. Lysophospholipase L2 (2-acylglycerophosphotidate, n-C16:1) (LPLIPAL2A161), EC 3.1.1.5
   2-hexadec-9-enoyl-sn-glycerol 3-phosphate + H2O -> Glycerol 3-phosphate + 2 H+ + Hexadecenoate (n-C16:1)  (cytosol)
   Genes: 0000000.0.peg.83 [g292]

73. Lysophospholipase L2 (2-acylglycerophosphotidate, n-C18:0) (LPLIPAL2A180), EC 3.1.1.5
   2-octadecanoyl-sn-glycerol 3-phosphate + H2O -> Glycerol 3-phosphate + 2 H+ + octadecanoate (n-C18:0)  (cytosol)
   Genes: 0000000.0.peg.83 [g292]

74. Lysophospholipase L2 (2-acylglycerophosphotidate, n-C18:1) (LPLIPAL2A181), EC 3.1.1.5
   2-octadec-11-enoyl-sn-glycerol 3-phosphate + H2O -> Glycerol 3-phosphate + 2 H+ + octadecenoate (n-C18:1)  (cytosol)
   Genes: 0000000.0.peg.83 [g292]

75. Lysophospholipase L2 (2-acylglycerophosphoethanolamine, n-C12:0) (LPLIPAL2E120), EC 3.1.1.5
   2-Acyl-sn-glycero-3-phosphoethanolamine (n-C12:0) + H2O -> laurate + sn-Glycero-3-phosphoethanolamine + H+  (cytosol)
   Genes: 0000000.0.peg.83 [g292]

76. Lysophospholipase L2 (2-acylglycerophosphoethanolamine, n-C14:0) (LPLIPAL2E140), EC 3.1.1.5
   2-Acyl-sn-glycero-3-phosphoethanolamine (n-C14:0) + H2O -> sn-Glycero-3-phosphoethanolamine + H+ + tetradecanoate (n-C14:0)  (cytosol)
   Genes: 0000000.0.peg.83 [g292]

77. Lysophospholipase L2 (2-acylglycerophosphoethanolamine, n-C14:1) (LPLIPAL2E141), EC 3.1.1.5
   2-Acyl-sn-glycero-3-phosphoethanolamine (n-C14:1) + H2O -> sn-Glycero-3-phosphoethanolamine + H+ + tetradecenoate (n-C14:1)  (cytosol)
   Genes: 0000000.0.peg.83 [g292]

78. Lysophospholipase L2 (2-acylglycerophosphoethanolamine, n-C16:0) (LPLIPAL2E160), EC 3.1.1.5
   2-Acyl-sn-glycero-3-phosphoethanolamine (n-C16:0) + H2O -> sn-Glycero-3-phosphoethanolamine + H+ + Hexadecanoate (n-C16:0)  (cytosol)
   Genes: 0000000.0.peg.83 [g292]

79. Lysophospholipase L2 (2-acylglycerophosphoethanolamine, n-C16:1) (LPLIPAL2E161), EC 3.1.1.5
   2-Acyl-sn-glycero-3-phosphoethanolamine (n-C16:1) + H2O -> sn-Glycero-3-phosphoethanolamine + H+ + Hexadecenoate (n-C16:1)  (cytosol)
   Genes: 0000000.0.peg.83 [g292]

80. Lysophospholipase L2 (2-acylglycerophosphoethanolamine, n-C18:0) (LPLIPAL2E180), EC 3.1.1.5
   2-Acyl-sn-glycero-3-phosphoethanolamine (n-C18:0) + H2O -> sn-Glycero-3-phosphoethanolamine + H+ + octadecanoate (n-C18:0)  (cytosol)
   Genes: 0000000.0.peg.83 [g292]

81. Lysophospholipase L2 (2-acylglycerophosphoethanolamine, n-C18:1) (LPLIPAL2E181), EC 3.1.1.5
   2-Acyl-sn-glycero-3-phosphoethanolamine (n-C18:1) + H2O -> sn-Glycero-3-phosphoethanolamine + H+ + octadecenoate (n-C18:1)  (cytosol)
   Genes: 0000000.0.peg.83 [g292]

82. Lysophospholipase L2 (2-acylglycerophosphoglycerol, n-C12:0) (LPLIPAL2G120), EC 3.1.1.5
   2-Acyl-sn-glycero-3-phosphoglycerol (n-C12:0) + H2O -> laurate + Glycerophosphoglycerol + H+  (cytosol)
   Genes: 0000000.0.peg.83 [g292]

83. Lysophospholipase L2 (2-acylglycerophosphoglycerol, n-C14:0) (LPLIPAL2G140), EC 3.1.1.5
   2-Acyl-sn-glycero-3-phosphoglycerol (n-C14:0) + H2O -> Glycerophosphoglycerol + H+ + tetradecanoate (n-C14:0)  (cytosol)
   Genes: 0000000.0.peg.83 [g292]

84. Lysophospholipase L2 (2-acylglycerophosphoglycerol, n-C14:1) (LPLIPAL2G141), EC 3.1.1.5
   2-Acyl-sn-glycero-3-phosphoglycerol (n-C14:1) + H2O -> Glycerophosphoglycerol + H+ + tetradecenoate (n-C14:1)  (cytosol)
   Genes: 0000000.0.peg.83 [g292]

85. Lysophospholipase L2 (2-acylglycerophosphoglycerol, n-C16:0) (LPLIPAL2G160), EC 3.1.1.5
   2-Acyl-sn-glycero-3-phosphoglycerol (n-C16:0) + H2O -> Glycerophosphoglycerol + H+ + Hexadecanoate (n-C16:0)  (cytosol)
   Genes: 0000000.0.peg.83 [g292]

86. Lysophospholipase L2 (2-acylglycerophosphoglycerol, n-C16:1) (LPLIPAL2G161), EC 3.1.1.5
   2-Acyl-sn-glycero-3-phosphoglycerol (n-C16:1) + H2O -> Glycerophosphoglycerol + H+ + Hexadecenoate (n-C16:1)  (cytosol)
   Genes: 0000000.0.peg.83 [g292]

87. Lysophospholipase L2 (2-acylglycerophosphoglycerol, n-C18:0) (LPLIPAL2G180), EC 3.1.1.5
   2-Acyl-sn-glycero-3-phosphoglycerol (n-C18:0) + H2O -> Glycerophosphoglycerol + H+ + octadecanoate (n-C18:0)  (cytosol)
   Genes: 0000000.0.peg.83 [g292]

88. Lysophospholipase L2 (2-acylglycerophosphoglycerol, n-C18:1) (LPLIPAL2G181), EC 3.1.1.5
   2-Acyl-sn-glycero-3-phosphoglycerol (n-C18:1) + H2O -> Glycerophosphoglycerol + H+ + octadecenoate (n-C18:1)  (cytosol)
   Genes: 0000000.0.peg.83 [g292]

Genes: 0000000.0.peg.317, 0000000.0.peg.960, 0000000.0.peg.1055, 0000000.0.peg.318, 0000000.0.peg.2383, 0000000.0.peg.2387, 0000000.0.peg.83, 0000000.0.peg.1376, 0000000.0.peg.949